Fatty acid metabolism - Gordonia rubripertincta
KEGG pathway gru01212
Organism: Gordonia rubripertincta (Prokaryotes > Bacteria > Actinomycetota > Gordonia)
Derived from the reference map by orthology, which does not show that the pathway is active here.
Class: Pathway map

[Fatty acid biosynthesis, elongation (module M00083, complete in this genome)]
1. Acetyl-[acyl-carrier protein] + Malonyl-[acyl-carrier protein] => Acetoacetyl-[acp]. Acetyl-[acyl-carrier protein] + Malonyl-[acyl-carrier protein] <=> Acetoacetyl-[acp] + CO2 + Acyl-carrier protein (R04355, EC 2.3.1.179, 2.3.1.-). Catalysed by 3-oxoacyl-[acyl-carrier-protein] synthase II: fabF (GCWB2_12490); fatty acid synthase, bacteria type: GCWB2_09690.
2. Acetoacetyl-[acp] => (3R)-3-Hydroxybutanoyl-[acyl-carrier protein]. (3R)-3-Hydroxybutanoyl-[acyl-carrier protein] + NADP+ <=> Acetoacetyl-[acp] + NADPH + H+ (R04533, EC 1.1.1.100, 2.3.1.-). Catalysed by 3-oxoacyl-[acyl-carrier protein] reductase: fabG2 (GCWB2_01880), fabG3 (GCWB2_02195), fabG7 (GCWB2_06290), fabG10 (GCWB2_07560), fabG11 (GCWB2_07675), fabG13 (GCWB2_08375), GCWB2_19390, fabG25 (GCWB2_20050), fabG28 (GCWB2_22045), fabG29 (GCWB2_22410); fatty acid synthase, bacteria type: GCWB2_09690.
3. (3R)-3-Hydroxybutanoyl-[acyl-carrier protein] => But-2-enoyl-[acyl-carrier protein]. (3R)-3-Hydroxybutanoyl-[acyl-carrier protein] <=> But-2-enoyl-[acyl-carrier protein] + H2O (R04428, EC 2.3.1.-). Catalysed by fatty acid synthase, bacteria type: GCWB2_09690.
4. But-2-enoyl-[acyl-carrier protein] => Butyryl-[acp]. Butyryl-[acp] + NAD+ <=> But-2-enoyl-[acyl-carrier protein] + NADH + H+ (R04429, EC 2.3.1.-). Catalysed by fatty acid synthase, bacteria type: GCWB2_09690.
5. Butyryl-[acp] + Malonyl-[acyl-carrier protein] => 3-Oxohexanoyl-[acp]. Butyryl-[acp] + Malonyl-[acyl-carrier protein] <=> 3-Oxohexanoyl-[acp] + CO2 + Acyl-carrier protein (R04952, EC 2.3.1.179, 2.3.1.-). Catalysed by 3-oxoacyl-[acyl-carrier-protein] synthase II: fabF; fatty acid synthase, bacteria type: GCWB2_09690.
6. 3-Oxohexanoyl-[acp] => (3R)-3-Hydroxyhexanoyl-[acyl-carrier protein]. (3R)-3-Hydroxyhexanoyl-[acyl-carrier protein] + NADP+ <=> 3-Oxohexanoyl-[acp] + NADPH + H+ (R04953, EC 1.1.1.100, 2.3.1.-). Catalysed by 3-oxoacyl-[acyl-carrier protein] reductase: fabG2, fabG3, fabG7, fabG10, fabG11, fabG13, GCWB2_19390, fabG25, fabG28, fabG29; fatty acid synthase, bacteria type: GCWB2_09690.
7. (3R)-3-Hydroxyhexanoyl-[acyl-carrier protein] => trans-Hex-2-enoyl-[acp]. (3R)-3-Hydroxyhexanoyl-[acyl-carrier protein] <=> trans-Hex-2-enoyl-[acp] + H2O (R04954, EC 2.3.1.-). Catalysed by fatty acid synthase, bacteria type: GCWB2_09690.
8. trans-Hex-2-enoyl-[acp] => Hexanoyl-[acp]. Hexanoyl-[acp] + NAD+ <=> trans-Hex-2-enoyl-[acp] + NADH + H+ (R04955, EC 2.3.1.-). Catalysed by fatty acid synthase, bacteria type: GCWB2_09690.
9. Hexanoyl-[acp] + Malonyl-[acyl-carrier protein] => 3-Oxooctanoyl-[acp]. Hexanoyl-[acp] + Malonyl-[acyl-carrier protein] <=> 3-Oxooctanoyl-[acp] + CO2 + Acyl-carrier protein (R04957, EC 2.3.1.179, 2.3.1.-). Catalysed by 3-oxoacyl-[acyl-carrier-protein] synthase II: fabF; fatty acid synthase, bacteria type: GCWB2_09690.
10. 3-Oxooctanoyl-[acp] => (3R)-3-Hydroxyoctanoyl-[acyl-carrier protein]. (3R)-3-Hydroxyoctanoyl-[acyl-carrier protein] + NADP+ <=> 3-Oxooctanoyl-[acp] + NADPH + H+ (R04536, EC 1.1.1.100, 2.3.1.-). Catalysed by 3-oxoacyl-[acyl-carrier protein] reductase: fabG2, fabG3, fabG7, fabG10, fabG11, fabG13, GCWB2_19390, fabG25, fabG28, fabG29; fatty acid synthase, bacteria type: GCWB2_09690.
11. (3R)-3-Hydroxyoctanoyl-[acyl-carrier protein] => trans-Oct-2-enoyl-[acp]. (3R)-3-Hydroxyoctanoyl-[acyl-carrier protein] <=> trans-Oct-2-enoyl-[acp] + H2O (R04537, EC 2.3.1.-). Catalysed by fatty acid synthase, bacteria type: GCWB2_09690.
12. trans-Oct-2-enoyl-[acp] => Octanoyl-[acp]. Octanoyl-[acp] + NAD+ <=> trans-Oct-2-enoyl-[acp] + NADH + H+ (R04958, EC 2.3.1.-). Catalysed by fatty acid synthase, bacteria type: GCWB2_09690.
13. Octanoyl-[acp] + Malonyl-[acyl-carrier protein] => 3-Oxodecanoyl-[acp]. Octanoyl-[acp] + Malonyl-[acyl-carrier protein] <=> 3-Oxodecanoyl-[acp] + CO2 + Acyl-carrier protein (R04960, EC 2.3.1.179, 2.3.1.-). Catalysed by 3-oxoacyl-[acyl-carrier-protein] synthase II: fabF; fatty acid synthase, bacteria type: GCWB2_09690.
14. 3-Oxodecanoyl-[acp] => (3R)-3-Hydroxydecanoyl-[acyl-carrier protein]. (3R)-3-Hydroxydecanoyl-[acyl-carrier protein] + NADP+ <=> 3-Oxodecanoyl-[acp] + NADPH (R04534, EC 1.1.1.100, 2.3.1.-). Catalysed by 3-oxoacyl-[acyl-carrier protein] reductase: fabG2, fabG3, fabG7, fabG10, fabG11, fabG13, GCWB2_19390, fabG25, fabG28, fabG29; fatty acid synthase, bacteria type: GCWB2_09690.
15. (3R)-3-Hydroxydecanoyl-[acyl-carrier protein] => trans-Dec-2-enoyl-[acp]. (3R)-3-Hydroxydecanoyl-[acyl-carrier protein] <=> trans-Dec-2-enoyl-[acp] + H2O (R04535, EC 2.3.1.-). Catalysed by fatty acid synthase, bacteria type: GCWB2_09690.
16. trans-Dec-2-enoyl-[acp] => Decanoyl-[acp]. Decanoyl-[acp] + NAD+ <=> trans-Dec-2-enoyl-[acp] + NADH + H+ (R04961, EC 2.3.1.-). Catalysed by fatty acid synthase, bacteria type: GCWB2_09690.
17. Decanoyl-[acp] + Malonyl-[acyl-carrier protein] => 3-Oxododecanoyl-[acp]. Decanoyl-[acp] + Malonyl-[acyl-carrier protein] <=> 3-Oxododecanoyl-[acp] + CO2 + Acyl-carrier protein (R04963, EC 2.3.1.179, 2.3.1.-). Catalysed by 3-oxoacyl-[acyl-carrier-protein] synthase II: fabF; fatty acid synthase, bacteria type: GCWB2_09690.
18. 3-Oxododecanoyl-[acp] => (3R)-3-Hydroxydodecanoyl-[acyl-carrier protein]. (3R)-3-Hydroxydodecanoyl-[acyl-carrier protein] + NADP+ <=> 3-Oxododecanoyl-[acp] + NADPH + H+ (R04964, EC 1.1.1.100, 2.3.1.-). Catalysed by 3-oxoacyl-[acyl-carrier protein] reductase: fabG2, fabG3, fabG7, fabG10, fabG11, fabG13, GCWB2_19390, fabG25, fabG28, fabG29; fatty acid synthase, bacteria type: GCWB2_09690.
19. (3R)-3-Hydroxydodecanoyl-[acyl-carrier protein] => trans-Dodec-2-enoyl-[acp]. (3R)-3-Hydroxydodecanoyl-[acyl-carrier protein] <=> trans-Dodec-2-enoyl-[acp] + H2O (R04965, EC 2.3.1.-). Catalysed by fatty acid synthase, bacteria type: GCWB2_09690.
20. trans-Dodec-2-enoyl-[acp] => Dodecanoyl-[acyl-carrier protein]. Dodecanoyl-[acyl-carrier protein] + NAD+ <=> trans-Dodec-2-enoyl-[acp] + NADH + H+ (R04724, EC 2.3.1.-). Catalysed by fatty acid synthase, bacteria type: GCWB2_09690.
21. Dodecanoyl-[acyl-carrier protein] + Malonyl-[acyl-carrier protein] => 3-Oxotetradecanoyl-[acp]. Dodecanoyl-[acyl-carrier protein] + Malonyl-[acyl-carrier protein] <=> 3-Oxotetradecanoyl-[acp] + CO2 + Acyl-carrier protein (R04726, EC 2.3.1.179, 2.3.1.-). Catalysed by 3-oxoacyl-[acyl-carrier-protein] synthase II: fabF; fatty acid synthase, bacteria type: GCWB2_09690.
22. 3-Oxotetradecanoyl-[acp] => (3R)-3-Hydroxytetradecanoyl-[acyl-carrier protein]. (3R)-3-Hydroxytetradecanoyl-[acyl-carrier protein] + NADP+ <=> 3-Oxotetradecanoyl-[acp] + NADPH + H+ (R04566, EC 1.1.1.100, 2.3.1.-). Catalysed by 3-oxoacyl-[acyl-carrier protein] reductase: fabG2, fabG3, fabG7, fabG10, fabG11, fabG13, GCWB2_19390, fabG25, fabG28, fabG29; fatty acid synthase, bacteria type: GCWB2_09690.
23. (3R)-3-Hydroxytetradecanoyl-[acyl-carrier protein] => trans-Tetradec-2-enoyl-[acp]. (3R)-3-Hydroxytetradecanoyl-[acyl-carrier protein] <=> trans-Tetradec-2-enoyl-[acp] + H2O (R04568, EC 2.3.1.-). Catalysed by fatty acid synthase, bacteria type: GCWB2_09690.
24. trans-Tetradec-2-enoyl-[acp] => Tetradecanoyl-[acp]. Tetradecanoyl-[acp] + NAD+ <=> trans-Tetradec-2-enoyl-[acp] + NADH + H+ (R04966, EC 2.3.1.-). Catalysed by fatty acid synthase, bacteria type: GCWB2_09690.
25. Tetradecanoyl-[acp] + Malonyl-[acyl-carrier protein] => 3-Oxohexadecanoyl-[acp]. Tetradecanoyl-[acp] + Malonyl-[acyl-carrier protein] <=> 3-Oxohexadecanoyl-[acp] + CO2 + Acyl-carrier protein (R04968, EC 2.3.1.179, 2.3.1.-). Catalysed by 3-oxoacyl-[acyl-carrier-protein] synthase II: fabF; fatty acid synthase, bacteria type: GCWB2_09690.
26. 3-Oxohexadecanoyl-[acp] => (3R)-3-Hydroxypalmitoyl-[acyl-carrier protein]. (3R)-3-Hydroxypalmitoyl-[acyl-carrier protein] + NADP+ <=> 3-Oxohexadecanoyl-[acp] + NADPH + H+ (R04543, EC 1.1.1.100, 2.3.1.-). Catalysed by 3-oxoacyl-[acyl-carrier protein] reductase: fabG2, fabG3, fabG7, fabG10, fabG11, fabG13, GCWB2_19390, fabG25, fabG28, fabG29; fatty acid synthase, bacteria type: GCWB2_09690.
27. (3R)-3-Hydroxypalmitoyl-[acyl-carrier protein] => trans-Hexadec-2-enoyl-[acp]. (3R)-3-Hydroxypalmitoyl-[acyl-carrier protein] <=> trans-Hexadec-2-enoyl-[acp] + H2O (R04544, EC 2.3.1.-). Catalysed by fatty acid synthase, bacteria type: GCWB2_09690.
28. trans-Hexadec-2-enoyl-[acp] => Hexadecanoyl-[acp]. Hexadecanoyl-[acp] + NAD+ <=> trans-Hexadec-2-enoyl-[acp] + NADH + H+ (R04969, EC 2.3.1.-). Catalysed by fatty acid synthase, bacteria type: GCWB2_09690.

[beta-Oxidation (module M00087, complete in this genome)]
1. Palmitoyl-CoA => trans-Hexadec-2-enoyl-CoA. Palmitoyl-CoA + FAD <=> trans-Hexadec-2-enoyl-CoA + FADH2 (R01279, EC 1.3.3.6, 1.3.8.7, 1.3.8.8). Catalysed by acyl-CoA oxidase: acrC3 (GCWB2_04890); acyl-CoA dehydrogenase: acdA1 (GCWB2_01970), acrC4 (GCWB2_06025), GCWB2_06285, GCWB2_06930, bbsG2 (GCWB2_08340), acrC9 (GCWB2_11690), acrC10 (GCWB2_11885), bbsG3 (GCWB2_11995), acrC12 (GCWB2_18000), mmgC21 (GCWB2_19350), bbsG4 (GCWB2_22420), mmgC25 (GCWB2_22755), acdA13 (GCWB2_23700); long-chain-acyl-CoA dehydrogenase: mmgC2 (GCWB2_01680), mmgC8 (GCWB2_07520), mmgC12 (GCWB2_09940).
2. trans-Hexadec-2-enoyl-CoA <=> (S)-3-Hydroxyhexadecanoyl-CoA. (S)-3-Hydroxyhexadecanoyl-CoA <=> trans-Hexadec-2-enoyl-CoA + H2O (R04738, EC 4.2.1.17). Catalysed by enoyl-CoA hydratase: GCWB2_04110, GCWB2_11715, GCWB2_17030, echA13 (GCWB2_20710); 3-hydroxyacyl-CoA dehydrogenase / enoyl-CoA hydratase / 3-hydroxybutyryl-CoA epimerase: fadJ1 (GCWB2_01960), fadJ2 (GCWB2_22330).
3. (S)-3-Hydroxyhexadecanoyl-CoA <=> 3-Oxopalmitoyl-CoA. (S)-3-Hydroxyhexadecanoyl-CoA + NAD+ <=> 3-Oxopalmitoyl-CoA + NADH + H+ (R04737, EC 1.1.1.35). Catalysed by 3-hydroxyacyl-CoA dehydrogenase / enoyl-CoA hydratase / 3-hydroxybutyryl-CoA epimerase: fadJ1, fadJ2.
4. 3-Oxopalmitoyl-CoA <=> Tetradecanoyl-CoA + Acetyl-CoA. Tetradecanoyl-CoA + Acetyl-CoA <=> CoA + 3-Oxopalmitoyl-CoA (R03991, EC 2.3.1.16). Catalysed by acetyl-CoA acyltransferase: paaJ1 (GCWB2_02155), fadA8 (GCWB2_19945), pcaF (GCWB2_20045), fadA1 (GCWB2_01690), thlA1 (GCWB2_06295), fadA3 (GCWB2_07540), fadA5 (GCWB2_11040), fadA6 (GCWB2_11795).
5. Tetradecanoyl-CoA => trans-Tetradec-2-enoyl-CoA. Tetradecanoyl-CoA + FAD <=> trans-Tetradec-2-enoyl-CoA + FADH2 (R03990, EC 1.3.3.6, 1.3.8.7, 1.3.8.8). Catalysed by acyl-CoA oxidase: acrC3; acyl-CoA dehydrogenase: acdA1, acrC4, GCWB2_06285, GCWB2_06930, bbsG2, acrC9, acrC10, bbsG3, acrC12, mmgC21, bbsG4, mmgC25, acdA13; long-chain-acyl-CoA dehydrogenase: mmgC2, mmgC8, mmgC12.
6. trans-Tetradec-2-enoyl-CoA <=> (S)-3-Hydroxytetradecanoyl-CoA. (S)-3-Hydroxytetradecanoyl-CoA <=> trans-Tetradec-2-enoyl-CoA + H2O (R04740, EC 4.2.1.17). Catalysed by enoyl-CoA hydratase: GCWB2_04110, GCWB2_11715, GCWB2_17030, echA13; 3-hydroxyacyl-CoA dehydrogenase / enoyl-CoA hydratase / 3-hydroxybutyryl-CoA epimerase: fadJ1, fadJ2.
7. (S)-3-Hydroxytetradecanoyl-CoA <=> 3-Oxotetradecanoyl-CoA. (S)-3-Hydroxytetradecanoyl-CoA + NAD+ <=> 3-Oxotetradecanoyl-CoA + NADH (R04739, EC 1.1.1.35). Catalysed by 3-hydroxyacyl-CoA dehydrogenase / enoyl-CoA hydratase / 3-hydroxybutyryl-CoA epimerase: fadJ1, fadJ2.
8. 3-Oxotetradecanoyl-CoA <=> Lauroyl-CoA + Acetyl-CoA. Lauroyl-CoA + Acetyl-CoA <=> CoA + 3-Oxotetradecanoyl-CoA (R03858, EC 2.3.1.16). Catalysed by acetyl-CoA acyltransferase: paaJ1, fadA8, pcaF, fadA1, thlA1, fadA3, fadA5, fadA6.
9. Lauroyl-CoA => 2-trans-Dodecenoyl-CoA. Lauroyl-CoA + FAD <=> 2-trans-Dodecenoyl-CoA + FADH2 (R03857, EC 1.3.3.6, 1.3.8.7, 1.3.8.8). Catalysed by acyl-CoA oxidase: acrC3; acyl-CoA dehydrogenase: acdA1, acrC4, GCWB2_06285, GCWB2_06930, bbsG2, acrC9, acrC10, bbsG3, acrC12, mmgC21, bbsG4, mmgC25, acdA13; long-chain-acyl-CoA dehydrogenase: mmgC2, mmgC8, mmgC12.
10. 2-trans-Dodecenoyl-CoA <=> (S)-3-Hydroxydodecanoyl-CoA. (S)-3-Hydroxydodecanoyl-CoA <=> 2-trans-Dodecenoyl-CoA + H2O (R04170, EC 4.2.1.17). Catalysed by enoyl-CoA hydratase: GCWB2_04110, GCWB2_11715, GCWB2_17030, echA13; 3-hydroxyacyl-CoA dehydrogenase / enoyl-CoA hydratase / 3-hydroxybutyryl-CoA epimerase: fadJ1, fadJ2.
11. (S)-3-Hydroxydodecanoyl-CoA <=> 3-Oxododecanoyl-CoA. (S)-3-Hydroxydodecanoyl-CoA + NAD+ <=> 3-Oxododecanoyl-CoA + NADH + H+ (R04741, EC 1.1.1.35). Catalysed by 3-hydroxyacyl-CoA dehydrogenase / enoyl-CoA hydratase / 3-hydroxybutyryl-CoA epimerase: fadJ1, fadJ2.
12. 3-Oxododecanoyl-CoA <=> Decanoyl-CoA + Acetyl-CoA. Decanoyl-CoA + Acetyl-CoA <=> CoA + 3-Oxododecanoyl-CoA (R04742, EC 2.3.1.16). Catalysed by acetyl-CoA acyltransferase: paaJ1, fadA8, pcaF, fadA1, thlA1, fadA3, fadA5, fadA6.
13. Decanoyl-CoA => trans-Dec-2-enoyl-CoA. Decanoyl-CoA + FAD <=> trans-Dec-2-enoyl-CoA + FADH2 (R04754, EC 1.3.3.6, 1.3.8.7, 1.3.8.8). Catalysed by acyl-CoA oxidase: acrC3; acyl-CoA dehydrogenase: acdA1, acrC4, GCWB2_06285, GCWB2_06930, bbsG2, acrC9, acrC10, bbsG3, acrC12, mmgC21, bbsG4, mmgC25, acdA13; long-chain-acyl-CoA dehydrogenase: mmgC2, mmgC8, mmgC12.
14. trans-Dec-2-enoyl-CoA <=> (S)-Hydroxydecanoyl-CoA. (S)-Hydroxydecanoyl-CoA <=> trans-Dec-2-enoyl-CoA + H2O (R04744, EC 4.2.1.17). Catalysed by enoyl-CoA hydratase: GCWB2_04110, GCWB2_11715, GCWB2_17030, echA13; 3-hydroxyacyl-CoA dehydrogenase / enoyl-CoA hydratase / 3-hydroxybutyryl-CoA epimerase: fadJ1, fadJ2.
15. (S)-Hydroxydecanoyl-CoA <=> 3-Oxodecanoyl-CoA. Reaction R04743. No gene is listed for this step.
16. 3-Oxodecanoyl-CoA <=> Octanoyl-CoA + Acetyl-CoA. Octanoyl-CoA + Acetyl-CoA <=> CoA + 3-Oxodecanoyl-CoA (R03778, EC 2.3.1.16). Catalysed by acetyl-CoA acyltransferase: paaJ1, fadA8, pcaF, fadA1, thlA1, fadA3, fadA5, fadA6.
17. Octanoyl-CoA => trans-Oct-2-enoyl-CoA. Octanoyl-CoA + FAD <=> trans-Oct-2-enoyl-CoA + FADH2 (R03777, EC 1.3.3.6, 1.3.8.7, 1.3.8.8). Catalysed by acyl-CoA oxidase: acrC3; acyl-CoA dehydrogenase: acdA1, acrC4, GCWB2_06285, GCWB2_06930, bbsG2, acrC9, acrC10, bbsG3, acrC12, mmgC21, bbsG4, mmgC25, acdA13; long-chain-acyl-CoA dehydrogenase: mmgC2, mmgC8, mmgC12.
18. trans-Oct-2-enoyl-CoA <=> (S)-3-Hydroxyoctanoyl-CoA. (S)-3-Hydroxyoctanoyl-CoA <=> trans-Oct-2-enoyl-CoA + H2O (R04746, EC 4.2.1.17). Catalysed by enoyl-CoA hydratase: GCWB2_04110, GCWB2_11715, GCWB2_17030, echA13; 3-hydroxyacyl-CoA dehydrogenase / enoyl-CoA hydratase / 3-hydroxybutyryl-CoA epimerase: fadJ1, fadJ2.
19. (S)-3-Hydroxyoctanoyl-CoA <=> 3-Oxooctanoyl-CoA. (S)-3-Hydroxyoctanoyl-CoA + NAD+ <=> 3-Oxooctanoyl-CoA + NADH + H+ (R04745, EC 1.1.1.35). Catalysed by 3-hydroxyacyl-CoA dehydrogenase / enoyl-CoA hydratase / 3-hydroxybutyryl-CoA epimerase: fadJ1, fadJ2.
20. 3-Oxooctanoyl-CoA <=> Hexanoyl-CoA + Acetyl-CoA. Hexanoyl-CoA + Acetyl-CoA <=> CoA + 3-Oxooctanoyl-CoA (R04747, EC 2.3.1.16). Catalysed by acetyl-CoA acyltransferase: paaJ1, fadA8, pcaF, fadA1, thlA1, fadA3, fadA5, fadA6.
21. Hexanoyl-CoA => trans-Hex-2-enoyl-CoA. Hexanoyl-CoA + FAD <=> trans-Hex-2-enoyl-CoA + FADH2 (R04751, EC 1.3.3.6, 1.3.8.7, 1.3.8.8). Catalysed by acyl-CoA oxidase: acrC3; acyl-CoA dehydrogenase: acdA1, acrC4, GCWB2_06285, GCWB2_06930, bbsG2, acrC9, acrC10, bbsG3, acrC12, mmgC21, bbsG4, mmgC25, acdA13; long-chain-acyl-CoA dehydrogenase: mmgC2, mmgC8, mmgC12.
22. trans-Hex-2-enoyl-CoA <=> (S)-Hydroxyhexanoyl-CoA. (S)-Hydroxyhexanoyl-CoA <=> trans-Hex-2-enoyl-CoA + H2O (R04749, EC 4.2.1.17). Catalysed by enoyl-CoA hydratase: GCWB2_04110, GCWB2_11715, GCWB2_17030, echA13; 3-hydroxyacyl-CoA dehydrogenase / enoyl-CoA hydratase / 3-hydroxybutyryl-CoA epimerase: fadJ1, fadJ2.
23. (S)-Hydroxyhexanoyl-CoA <=> 3-Oxohexanoyl-CoA. (S)-Hydroxyhexanoyl-CoA + NAD+ <=> 3-Oxohexanoyl-CoA + NADH + H+ (R04748, EC 1.1.1.35). Catalysed by 3-hydroxyacyl-CoA dehydrogenase / enoyl-CoA hydratase / 3-hydroxybutyryl-CoA epimerase: fadJ1, fadJ2.
24. 3-Oxohexanoyl-CoA <=> Butanoyl-CoA + Acetyl-CoA. Acetyl-CoA + Butanoyl-CoA <=> CoA + 3-Oxohexanoyl-CoA (R01177, EC 2.3.1.16, 2.3.1.9). Catalysed by acetyl-CoA C-acetyltransferase: fadA2 (GCWB2_01965), paaJ1, GCWB2_02240, GCWB2_02250, GCWB2_03185, thlA2 (GCWB2_07565), fadA4 (GCWB2_08055), GCWB2_09515, GCWB2_11735, fadA7 (GCWB2_11895), caiD10 (GCWB2_17405), GCWB2_19925, fadA8, pcaF, bktB1 (GCWB2_20700), bktB2 (GCWB2_20935), fadI2 (GCWB2_22040), fadA9 (GCWB2_22335); acetyl-CoA acyltransferase: paaJ1, fadA8, pcaF, fadA1, thlA1, fadA3, fadA5, fadA6.
25. Butanoyl-CoA <=> Crotonoyl-CoA. Butanoyl-CoA + FAD <=> FADH2 + Crotonoyl-CoA (R01175, EC 1.3.3.6, 1.3.8.7). Catalysed by acyl-CoA oxidase: acrC3; acyl-CoA dehydrogenase: acdA1, acrC4, GCWB2_06285, GCWB2_06930, bbsG2, acrC9, acrC10, bbsG3, acrC12, mmgC21, bbsG4, mmgC25, acdA13.
26. Crotonoyl-CoA <=> (S)-3-Hydroxybutanoyl-CoA. (S)-3-Hydroxybutanoyl-CoA <=> Crotonoyl-CoA + H2O (R03026, EC 4.2.1.17). Catalysed by enoyl-CoA hydratase: GCWB2_04110, GCWB2_11715, GCWB2_17030, echA13; 3-hydroxyacyl-CoA dehydrogenase / enoyl-CoA hydratase / 3-hydroxybutyryl-CoA epimerase: fadJ1, fadJ2.
27. (S)-3-Hydroxybutanoyl-CoA <=> Acetoacetyl-CoA. (S)-3-Hydroxybutanoyl-CoA + NAD+ <=> Acetoacetyl-CoA + NADH + H+ (R01975, EC 1.1.1.35). Catalysed by 3-hydroxyacyl-CoA dehydrogenase / enoyl-CoA hydratase / 3-hydroxybutyryl-CoA epimerase: fadJ1, fadJ2.
28. Acetoacetyl-CoA <=> Acetyl-CoA. 2 Acetyl-CoA <=> CoA + Acetoacetyl-CoA (R00238, EC 2.3.1.16, 2.3.1.9). Catalysed by acetyl-CoA C-acetyltransferase: fadA2, paaJ1, GCWB2_02240, GCWB2_02250, GCWB2_03185, thlA2, fadA4, GCWB2_09515, GCWB2_11735, fadA7, caiD10, GCWB2_19925, fadA8, pcaF, bktB1, bktB2, fadI2, fadA9; acetyl-CoA acyltransferase: paaJ1, fadA8, pcaF, fadA1, thlA1, fadA3, fadA5, fadA6.

[Fatty acid biosynthesis, initiation (module M00082, complete in this genome)]
1. Acetyl-CoA => Malonyl-CoA. ATP + Acetyl-CoA + HCO3- <=> ADP + Orthophosphate + Malonyl-CoA (R00742, EC 6.4.1.2). Catalysed by acetyl-CoA carboxylase biotin carboxyl carrier protein: GCWB2_18255; acetyl-CoA/propionyl-CoA/long-chain acyl-CoA carboxylase, biotin carboxylase, biotin carboxyl carrier protein: accA3 (GCWB2_08985); acetyl-CoA/propionyl-CoA carboxylase carboxyl transferase subunit: accD4 (GCWB2_16230).
2. Malonyl-CoA => Malonyl-[acyl-carrier protein]. Malonyl-CoA + Acyl-carrier protein <=> CoA + Malonyl-[acyl-carrier protein] (R01626, EC 2.3.1.39, 2.3.1.-). Catalysed by [acyl-carrier-protein] S-malonyltransferase: fabD (GCWB2_16215); fatty acid synthase, bacteria type: GCWB2_09690.
3. From the substrate of step 1: Acetyl-CoA => Acetyl-[acyl-carrier protein]. Acetyl-CoA + Acyl-carrier protein <=> CoA + Acetyl-[acyl-carrier protein] (R01624, EC 2.3.1.-). Catalysed by fatty acid synthase, bacteria type: GCWB2_09690.
4. Acetyl-[acyl-carrier protein] + Malonyl-[acyl-carrier protein] => Acetoacetyl-[acp]. Reaction R04355 (fabF, GCWB2_09690), as in step 1 of module M00083.
Alternative to steps 3-4: Acetyl-CoA + Malonyl-[acyl-carrier protein] => Acetoacetyl-[acp]. Acetyl-CoA + Malonyl-[acyl-carrier protein] <=> Acetoacetyl-[acp] + CoA + CO2 (R10707, EC 2.3.1.180). Catalysed by 3-oxoacyl-[acyl-carrier-protein] synthase III: fabH1 (GCWB2_06765).

[Further reactions]
(6Z,9Z,12Z,15Z,18Z,21Z)-Tetracosahexaenoyl-CoA => (2E,6Z,9Z,12Z,15Z,18Z,21Z)-Tetracosaheptaenoyl-CoA. (6Z,9Z,12Z,15Z,18Z,21Z)-Tetracosahexaenoyl-CoA + Oxygen <=> (2E,6Z,9Z,12Z,15Z,18Z,21Z)-Tetracosaheptaenoyl-CoA + Hydrogen peroxide (R07934, EC 1.3.3.6). Catalysed by acyl-CoA oxidase: acrC3.
(6Z,9Z,12Z,15Z,18Z)-Tetracosapentaenoyl-CoA => (2E,6Z,9Z,12Z,15Z,18Z)-Tetracosahexaenoyl-CoA. (6Z,9Z,12Z,15Z,18Z)-Tetracosapentaenoyl-CoA + Oxygen <=> (2E,6Z,9Z,12Z,15Z,18Z)-Tetracosahexaenoyl-CoA + Hydrogen peroxide (R07950, EC 1.3.3.6). Catalysed by acyl-CoA oxidase: acrC3.
Hexadecanoic acid => Palmitoyl-CoA. ATP + Hexadecanoic acid + CoA <=> AMP + Palmitoyl-CoA + Diphosphate (R01280, EC 6.2.1.3). Catalysed by long-chain-fatty-acid---CoA ligase: lcfB1 (GCWB2_01290), lcfB6 (GCWB2_06910), fadD1 (GCWB2_06925), lcfB7 (GCWB2_07550), GCWB2_09660, lcfB9 (GCWB2_11300), sauT (GCWB2_11390), GCWB2_15785.
Hexadecanoyl-[acp] => 3-Oxostearoyl-[acp]. Hexadecanoyl-[acp] + Malonyl-[acyl-carrier protein] <=> 3-Oxostearoyl-[acp] + Acyl-carrier protein + CO2 (R07762, EC 2.3.1.179, 2.3.1.-). Catalysed by 3-oxoacyl-[acyl-carrier-protein] synthase II: fabF; fatty acid synthase, bacteria type: GCWB2_09690.
3-Oxostearoyl-[acp] => (3R)-3-Hydroxyoctadecanoyl-[acyl-carrier protein]. 3-Oxostearoyl-[acp] + NADPH + H+ <=> (3R)-3-Hydroxyoctadecanoyl-[acyl-carrier protein] + NADP+ (R07763, EC 1.1.1.100, 2.3.1.-). Catalysed by 3-oxoacyl-[acyl-carrier protein] reductase: fabG2, fabG3, fabG7, fabG10, fabG11, fabG13, GCWB2_19390, fabG25, fabG28, fabG29; fatty acid synthase, bacteria type: GCWB2_09690.
(3R)-3-Hydroxyoctadecanoyl-[acyl-carrier protein] => (2E)-Octadecenoyl-[acp]. (3R)-3-Hydroxyoctadecanoyl-[acyl-carrier protein] <=> (2E)-Octadecenoyl-[acp] + H2O (R07764, EC 2.3.1.-). Catalysed by fatty acid synthase, bacteria type: GCWB2_09690.
(2E)-Octadecenoyl-[acp] => Octadecanoyl-[acyl-carrier protein]. (2E)-Octadecenoyl-[acp] + NADH + H+ <=> Octadecanoyl-[acyl-carrier protein] + NAD+ (R07765, EC 2.3.1.-). Catalysed by fatty acid synthase, bacteria type: GCWB2_09690.
Links Octadecanoyl-[acyl-carrier protein] and Oleoyl-[acyl-carrier protein]. Octadecanoyl-[acyl-carrier protein] + 2 Reduced ferredoxin + Oxygen + 2 H+ <=> Oleoyl-[acyl-carrier protein] + 2 Oxidized ferredoxin + 2 H2O (R03370, EC 1.14.19.2). Catalysed by acyl-[acyl-carrier protein] desaturase: desA4 (GCWB2_14585), desA8 (GCWB2_19715).
Hexadecanoyl-[acp] => Palmitoyl-CoA. Hexadecanoyl-[acp] + CoA <=> Palmitoyl-CoA + Acyl-carrier protein (R10700, EC 2.3.1.-). Catalysed by fatty acid synthase, bacteria type: GCWB2_09690.
Links Stearoyl-CoA and Oleoyl-CoA. Stearoyl-CoA + NADPH + H+ + Oxygen <=> Oleoyl-CoA + NADP+ + 2 H2O (R12048, EC 1.14.19.-). Catalysed by NADPH-dependent stearoyl-CoA 9-desaturase: desA1 (GCWB2_00630), desA2 (GCWB2_07845), desA6 (GCWB2_18480), desA7 (GCWB2_18485); stearoyl-CoA 9-desaturase NADPH oxidoreductase: GCWB2_00625, GCWB2_07850, GCWB2_18495.

[Modules complete in this genome]
beta-Oxidation, acyl-CoA synthesis (M00086)
Fatty acid biosynthesis, initiation (M00082)
Fatty acid biosynthesis, elongation (M00083)
beta-Oxidation (M00087)
